AGORA2 Acinetobacter baumannii Naval 82: Glutamate metabolism
Organism: Acinetobacter baumannii Naval 82
10 reactions and 13 genes.

reaction | equation | compartment | EC | gene rule | PMID
glutamate racemase | D-Glutamate ⇌ L-glutamate | cytosol | 5.1.1.3 | 903921.3.1134.peg or 903921.3.2816.peg or 903921.3.862.peg | -
L-Alanine Transaminase | 2-Oxoglutarate + L-alanine ⇌ L-glutamate + Pyruvate | cytosol | 2.6.1.2 | 903921.3.1660.peg | -
Glutamine Synthetase | ATP + L-glutamate + Ammonium → ADP + L-glutamine + H+ + phosphate | cytosol | 6.3.1.2 | 903921.3.639_18.peg | -
glutaminase | L-glutamine + H2O → L-glutamate + Ammonium | cytosol | 1.4.1.13, 1.4.7.1, 3.5.1.2, 3.5.1.38, 4.3.3.6, 6.3.4.2, 6.3.5.2, 6.3.5.4, 6.3.5.5 | 903921.3.65.peg | -
glutamate dehydrogenase (NADP) | L-glutamate + H2O + NADP+ ⇌ 2-Oxoglutarate + H+ + NADPH + Ammonium | cytosol | 1.4.1.4 | 903921.3.3728_8.peg | -
4-aminobutyrate transaminase | 4-Aminobutanoate + 2-Oxoglutarate → L-glutamate + Succinic semialdehyde | cytosol | 2.6.1.19 | ACINNAV82_RS21120 | -
L-Glutamate:NADP+ oxidoreductase (transaminating) | 2 L-glutamate + NADP+ ⇌ 2-Oxoglutarate + L-glutamine + H+ + NADPH | cytosol | 1.4.1.13 | ACINNAV82_RS17005 and ACINNAV82_RS17000 | -
glutamate synthase (NADH2) | 2-Oxoglutarate + L-glutamine + H+ + NADH → 2 L-glutamate + NAD+ | cytosol | 1.4.1.13 | 903921.3.2424_1.peg or 903921.3.2425_2.peg | -
1-pyrroline-5-carboxylate dehydrogenase | 1-Pyrroline-5-carboxylate + 2 H2O + NAD+ → L-glutamate + H+ + NADH | cytosol | 1.5.1.12 | ACINNAV82_RS12595 | -
1-pyrroline-5-carboxylate dehydrogenase | L-Glutamate 5-semialdehyde + H2O + NAD+ → L-glutamate + 2 H+ + NADH | cytosol | 1.5.1.12 | ACINNAV82_RS12595 | -